Vitamin A Metabolism in Mus musculus
Subsystem of iSS1393 (opencobra/cobratoolbox), a genome-scale metabolic model of Mus musculus. It holds 32 reactions and 12 genes.

1. beta-Carotene dioxygenase (BCDO), EC 1.13.11.63, 1.14.99.36
   O2 + beta-carotene -> 2 All-trans-Retinal  (cytosol)
   Genes: Bco1

2. retinal dehydrogenase (RADH), EC 1.2.1.36
   H2O + NAD+ + All-trans-Retinal <-> 2 H+ + NADH + all-trans-retinoate  (cytosol)

3. 4-oxo-retinoic acid formation (oxidation) (ORETNF)
   O2 + 2 all-trans-retinoate -> 2 4-oxo-retinoic acid  (cytosol)

4. 13-cis-4-oxo-retinoic acid isomerase (RAI4)
   4-oxo-retinoic acid <-> 13-cis-oxo-retinoic acid  (cytosol)

5. retinoic acid hydroxylation (P450) (RAHY), EC 1.14.14.1
   O2 + H+ + NADPH + all-trans-retinoate -> H2O + NADP+ + 4 hydroxy retinoic acid  (cytosol)

6. 13-cis-retinoic acid isomerase (RAI3)
   all-trans-retinoate <-> 13-cis-retinoate  (cytosol)
   Genes: Gstm2 or Gstm2

7. 13-cis-4-oxo-retinoic acid formation (oxidation) (ORETNF2)
   O2 + 2 13-cis-retinoate -> 2 13-cis-oxo-retinoic acid  (cytosol)

8. retinal dehydrogenase (RADH3)
   H2O + NAD+ + 13-cis-retinal <-> 2 H+ + NADH + 13-cis-retinoate  (cytosol)

9. Retinoyl CoA formation (RETNCOA)
   ATP(4-) + CoA + all-trans-retinoate -> AMP + Diphosphate + retinoyl CoA  (cytosol)

10. retinal dehydrogenase (NADPH) (RADH2)
   H2O + NADP+ + All-trans-Retinal -> 2 H+ + NADPH + all-trans-retinoate  (cytosol)

11. retinal isomerase (11-cis) (RAI1), EC 5.2.1.3
   All-trans-Retinal <-> 11-cis-retinal  (cytosol)

12. retinol dehydrogenase (11-cis,NADH) (RDH3), EC 1.1.1.315
   NAD+ + 11-cis-retinol <-> H+ + NADH + 11-cis-retinal  (cytosol)
   Genes: Rdh5

13. retinal isomerase (9-cis) (RAI2)
   All-trans-Retinal <-> all-trans-retinal  (cytosol)

14. retinol dehydrogenase (9-cis,NADH) (RDH2), EC 1.1.1.315
   NAD+ + 9-cis-retinol <-> H+ + NADH + all-trans-retinal  (cytosol)
   Genes: Rdh5

15. retinol dehydrogenase (all-trans) (RDH1), EC 1.1.1.1, 1.1.1.105
   NAD+ + All-trans-Retinol <-> H+ + NADH + All-trans-Retinal  (cytosol)
   Genes: Rdh1 or Rdh5

16. Lecithin retinol acyltransferase (LRAT)
   Phosphatidylcholine + All-trans-Retinol -> lysophosphatidylcholine + fatty acid retinol  (cytosol)
   Genes: Lrat

17. retinol dehydrogenase (all-trans,NADPH) (RDH1a), EC 1.1.1.-, 1.1.1.300
   NADP+ + All-trans-Retinol -> H+ + NADPH + All-trans-Retinal  (cytosol)
   Genes: Rdh14 or Rdh8 or Rdh10 or Rdh13 or Sdr16c5 or Rdh11 or Rdh12

18. retinol acyltransferase (RETFA)
   R total 2 coenzyme A + All-trans-Retinol -> CoA + fatty acid retinol  (cytosol)

19. retinyl ester hydrolase (9-cis), extracellular (RETH1e)
   H2O + fatty acid 9-cis-retinol -> H+ + R total 2 position + 9-cis-retinol  (extracellular space)

20. retinyl ester hydrolase (11-cis), extracellular (RETH2e)
   H2O + fatty acid 11-cis-retinol -> H+ + R total 2 position + 11-cis-retinol  (extracellular space)

21. retinyl ester hydrolase, extracellular (RETHe)
   H2O + fatty acid retinol -> H+ + R total 2 position + All-trans-Retinol  (extracellular space)

22. retinol isomerase (11-cis) (RETI1), EC 5.2.1.7
   All-trans-Retinol <-> 11-cis-retinol  (cytosol)

23. Lecithin retinol acyltransferase (11-cis) (LRAT1)
   Phosphatidylcholine + 11-cis-retinol -> lysophosphatidylcholine + fatty acid 11-cis-retinol  (cytosol)

24. retinyl ester hydrolase (11-cis) (RETH2)
   H2O + fatty acid 11-cis-retinol -> H+ + R total 2 position + 11-cis-retinol  (cytosol)

25. retinol dehydrogenase (11-cis,NADPH) (RDH3a), EC 1.1.1.-
   NADP+ + 11-cis-retinol -> H+ + NADPH + 11-cis-retinal  (cytosol)
   Genes: Rdh14 or Rdh13 or Sdr16c5 or Rdh11 or Rdh12

26. retinol isomerase (9-cis) (RETI2)
   All-trans-Retinol <-> 9-cis-retinol  (cytosol)

27. Lecithin retinol acyltransferase (9-cis) (LRAT2)
   Phosphatidylcholine + 9-cis-retinol -> lysophosphatidylcholine + fatty acid 9-cis-retinol  (cytosol)

28. retinyl ester hydrolase (9-cis) (RETH1)
   H2O + fatty acid 9-cis-retinol -> H+ + R total 2 position + 9-cis-retinol  (cytosol)

29. retinol dehydrogenase (9-cis,NADPH) (RDH2a), EC 1.1.1.-
   NADP+ + 9-cis-retinol -> H+ + NADPH + all-trans-retinal  (cytosol)
   Genes: Rdh14 or Rdh8 or Rdh13 or Sdr16c5 or Rdh11 or Rdh12

30. retinol isomerase (13-cis) (RETI3)
   All-trans-Retinol <-> 13-cis-retinol  (cytosol)

31. retinol dehydrogenase (13-cis,NADH) (RDH4)
   NAD+ + 13-cis-retinol <-> H+ + NADH + 13-cis-retinal  (cytosol)
   Genes: Rdh5

32. retinal dehydrogenase (NADPH) (RADH4)
   H2O + NADP+ + 13-cis-retinal -> 2 H+ + NADPH + 13-cis-retinoate  (cytosol)

Genes: Bco1, Lrat, Gstm2, Rdh1, Rdh5, Rdh14, Rdh8, Rdh10, Rdh13, Sdr16c5, Rdh11, Rdh12